# Metabolic pathways - Enterococcus thailandicus (part 4 of 4)
KEGG pathway eth01100
Organism: Enterococcus thailandicus (Prokaryotes > Bacteria > Bacilli > Enterococcus)
Derived from the reference map by orthology, which does not show that the pathway is active here.

Further reactions:
  Maltose <=> D-Glucose. Maltose + Orthophosphate <=> D-Glucose + beta-D-Glucose 1-phosphate (R01555, EC 2.4.1.8). Catalysed by maltose phosphorylase: CK496_01675.
  Tetrahydrobiopterin <=> 7,8-Dihydrobiopterin. Tetrahydrobiopterin + NADP+ <=> 7,8-Dihydrobiopterin + NADPH + H+ (R11765, EC 1.5.1.3). Catalysed by dihydrofolate reductase: CK496_04480, CK496_04760.
  Naringenin <=> Naringenin 7-O-beta-D-glucoside. Naringenin 7-O-beta-D-glucoside + H2O <=> Naringenin + beta-D-Glucose (R13081, EC 3.2.1.21). Catalysed by beta-glucosidase: CK496_06730, CK496_06850, CK496_09255; beta-glucosidase: CK496_06140.
  (S)-4-Hydroxymandelonitrile <=> Dhurrin. Dhurrin + H2O <=> (S)-4-Hydroxymandelonitrile + beta-D-Glucose (R10035, EC 3.2.1.21). Catalysed by beta-glucosidase: CK496_06730, CK496_06850, CK496_09255; beta-glucosidase: CK496_06140.
  Propanoate <=> Propanoyl phosphate. ATP + Propanoate <=> ADP + Propanoyl phosphate (R01353, EC 2.7.2.1). Catalysed by acetate kinase: CK496_11170.
  D-Galactosamine 6-phosphate <=> D-Tagatose 6-phosphate. D-Galactosamine 6-phosphate + H2O <=> D-Tagatose 6-phosphate + Ammonia (R08365, EC 3.5.99.-). Catalysed by D-galactosamine 6-phosphate deaminase/isomerase: agaS (CK496_03320).
  D-Tagatose 6-phosphate <=> D-Tagatose 1,6-bisphosphate. D-Tagatose 6-phosphate + ATP <=> D-Tagatose 1,6-bisphosphate + ADP (R03236, EC 2.7.1.11, 2.7.1.144). Catalysed by 6-phosphofructokinase 1: pfkA; tagatose 6-phosphate kinase: lacC (CK496_07770).
  D-Tagatose 1,6-bisphosphate <=> D-Glyceraldehyde 3-phosphate. D-Tagatose 1,6-bisphosphate <=> Glycerone phosphate + D-Glyceraldehyde 3-phosphate (R01069, EC 4.1.2.40). Catalysed by tagatose 1,6-diphosphate aldolase: lacD (CK496_03325), lacD (CK496_07765).
  D-Tagatose 6-phosphate <=> D-Tagatose 1,6-bisphosphate. CTP + D-Tagatose 6-phosphate <=> CDP + D-Tagatose 1,6-bisphosphate (R03237, EC 2.7.1.11). Catalysed by 6-phosphofructokinase 1: pfkA.
  D-Tagatose 6-phosphate <=> D-Tagatose 1,6-bisphosphate. UTP + D-Tagatose 6-phosphate <=> UDP + D-Tagatose 1,6-bisphosphate (R03238, EC 2.7.1.11). Catalysed by 6-phosphofructokinase 1: pfkA.
  D-Tagatose 6-phosphate <=> D-Tagatose 1,6-bisphosphate. ITP + D-Tagatose 6-phosphate <=> IDP + D-Tagatose 1,6-bisphosphate (R03239, EC 2.7.1.11). Catalysed by 6-phosphofructokinase 1: pfkA.
  myo-Inositol 4-phosphate <=> myo-Inositol. myo-Inositol 4-phosphate + H2O <=> myo-Inositol + Orthophosphate (R01186, EC 3.1.3.25). Catalysed by myo-inositol-1(or 4)-monophosphatase: CK496_07680.
  Glycerone <=> Glycerone phosphate. Phosphoenolpyruvate + Glycerone <=> Pyruvate + Glycerone phosphate (R01012, EC 2.7.1.121). Catalysed by phosphoenolpyruvate---glycerone phosphotransferase subunit DhaK: dhaK (CK496_01290); phosphoenolpyruvate---glycerone phosphotransferase subunit DhaL: dhaL (CK496_01285); phosphoenolpyruvate---glycerone phosphotransferase subunit DhaM: CK496_01295.
  Glycerone <=> Glycerol. Glycerol + NAD+ <=> Glycerone + NADH + H+ (R01034, EC 1.1.1.6). Catalysed by glycerol dehydrogenase: gldA (CK496_01300).
  Agmatine <=> N-Carbamoylputrescine. Agmatine + H2O <=> N-Carbamoylputrescine + Ammonia (R01416, EC 3.5.3.12). Catalysed by agmatine deiminase: aguA (CK496_06400), aguA (CK496_06405).
  Putrescine <=> N-Acetylputrescine. Acetyl-CoA + Putrescine <=> CoA + N-Acetylputrescine (R01154, EC 2.3.1.57). Catalysed by diamine N-acetyltransferase: CK496_02725.
  3,4-Dihydroxymandelaldehyde <=> 3,4-Dihydroxyphenylethyleneglycol. 3,4-Dihydroxyphenylethyleneglycol + NAD+ <=> 3,4-Dihydroxymandelaldehyde + NADH + H+ (R04880, EC 1.1.1.1). Catalysed by acetaldehyde dehydrogenase / alcohol dehydrogenase: CK496_00995.
  3'-Phosphoadenylyl sulfate <=> Adenylyl sulfate. 3'-Phosphoadenylyl sulfate + H2O <=> Adenylyl sulfate + Orthophosphate (R00508, EC 3.1.3.7). Catalysed by bifunctional oligoribonuclease and PAP phosphatase NrnA: CK496_09585.
  D-Galactose 6-phosphate <=> D-Tagatose 6-phosphate (R03240, EC 5.3.1.26). Catalysed by galactose-6-phosphate isomerase: CK496_07775, CK496_07780.
  Raffinose <=> Melibiose. Raffinose + H2O <=> Melibiose + D-Fructose (R02410, EC 3.2.1.26). Catalysed by beta-fructofuranosidase: CK496_05950.
  Stachyose <=> D-Gal alpha 1->6D-Gal alpha 1->6D-Glucose. Stachyose + H2O <=> D-Gal alpha 1->6D-Gal alpha 1->6D-Glucose + D-Fructose (R03635, EC 3.2.1.26). Catalysed by beta-fructofuranosidase: CK496_05950.
  sn-Glycerol 3-phosphate <=> Glycerone phosphate. sn-Glycerol 3-phosphate + NAD+ <=> Glycerone phosphate + NADH + H+ (R00842, EC 1.1.1.94). Catalysed by glycerol-3-phosphate dehydrogenase (NAD(P)+): CK496_03155, CK496_09690.
  sn-Glycerol 3-phosphate <=> Glycerone phosphate. sn-Glycerol 3-phosphate + NADP+ <=> Glycerone phosphate + NADPH + H+ (R00844, EC 1.1.1.94). Catalysed by glycerol-3-phosphate dehydrogenase (NAD(P)+): CK496_03155, CK496_09690.
  sn-Glycerol 3-phosphate <=> Glycerone phosphate. sn-Glycerol 3-phosphate + Oxygen <=> Glycerone phosphate + Hydrogen peroxide (R00846, EC 1.1.3.21). Catalysed by alpha-glycerophosphate oxidase: CK496_01520.
  sn-Glycerol 3-phosphate <=> Glycerol. ATP + Glycerol <=> ADP + sn-Glycerol 3-phosphate (R00847, EC 2.7.1.30). Catalysed by glycerol kinase: glpK (CK496_01515).
  sn-Glycerol 3-phosphate <=> 1-Acyl-sn-glycerol 3-phosphate. Acyl phosphate + sn-Glycerol 3-phosphate <=> 1-Acyl-sn-glycerol 3-phosphate + Orthophosphate (R12241, EC 2.3.1.275). Catalysed by acyl phosphate:glycerol-3-phosphate acyltransferase: CK496_04580.
  1,2-Diacyl-sn-glycerol <=> Phosphatidate. ATP + 1,2-Diacyl-sn-glycerol <=> ADP + Phosphatidate (R02240, EC 2.7.1.107). Catalysed by diacylglycerol kinase (ATP): CK496_05305.
  Diglucosyldiacylglycerol <=> Glycerophosphoglycoglycerolipid. Phosphatidylglycerol + Diglucosyldiacylglycerol <=> 1,2-Diacyl-sn-glycerol + Glycerophosphoglycoglycerolipid (R05081, EC 2.7.8.20). Catalysed by lipoteichoic acid synthase: CK496_02180, CK496_03780.
  1,2-Diacyl-sn-glycerol <=> 1,2-Diacyl-3-alpha-D-glucosyl-sn-glycerol. UDP-glucose + 1,2-Diacyl-sn-glycerol <=> UDP + 1,2-Diacyl-3-alpha-D-glucosyl-sn-glycerol (R10850, EC 2.4.1.337). Catalysed by 1,2-diacylglycerol 3-alpha-glucosyltransferase: CK496_08210.
  1,2-Diacyl-3-alpha-D-glucosyl-sn-glycerol <=> alpha-Kojibiosyldiacylglycerol. UDP-glucose + 1,2-Diacyl-3-alpha-D-glucosyl-sn-glycerol <=> UDP + alpha-Kojibiosyldiacylglycerol (R05164, EC 2.4.1.208). Catalysed by 1,2-diacylglycerol-3-alpha-glucose alpha-1,2-glucosyltransferase: CK496_08215.
  alpha-Kojibiosyldiacylglycerol <=> Glycerophosphoglycoglycerolipid. Phosphatidylglycerol + alpha-Kojibiosyldiacylglycerol <=> 1,2-Diacyl-sn-glycerol + Glycerophosphoglycoglycerolipid (R10849, EC 2.7.8.20). Catalysed by lipoteichoic acid synthase: CK496_02180, CK496_03780.
  N-Acetyl-D-glucosamine 6-phosphate <=> D-Glucosamine 6-phosphate. N-Acetyl-D-glucosamine 6-phosphate + H2O <=> D-Glucosamine 6-phosphate + Acetate (R02059, EC 3.5.1.25). Catalysed by N-acetylglucosamine-6-phosphate deacetylase: nagA (CK496_07980).
  N-Acetyl-D-glucosamine 6-phosphate <=> N-Acetyl-D-mannosamine 6-phosphate (R02087, EC 5.1.3.9). Catalysed by N-acylglucosamine-6-phosphate 2-epimerase: CK496_10215.
  N-Acetyl-D-glucosamine 6-phosphate <=> N-Acetylmuramic acid 6-phosphate. (R)-Lactate + N-Acetyl-D-glucosamine 6-phosphate <=> N-Acetylmuramic acid 6-phosphate + H2O (R08555, EC 4.2.1.126). Catalysed by N-acetylmuramic acid 6-phosphate etherase: murQ (CK496_02270).
  Taurocholate <=> Cholic acid. Taurocholate + H2O <=> Cholic acid + Taurine (R02797, EC 3.5.1.24). Catalysed by choloylglycine hydrolase: CK496_06880.
  Glycocholate <=> Cholic acid. Glycocholate + H2O <=> Cholic acid + Glycine (R05835, EC 3.5.1.24). Catalysed by choloylglycine hydrolase: CK496_06880.
  Globotriaosylceramide <=> Globoside. H2O + Globoside <=> N-Acetyl-D-galactosamine + Globotriaosylceramide (R05963, EC 3.2.1.52). Catalysed by hexosaminidase: CK496_06460.
  GM3 <=> GM2. GM2 + H2O <=> GM3 + N-Acetyl-D-galactosamine (R06004, EC 3.2.1.52). Catalysed by hexosaminidase: CK496_06460.
  5-Dehydro-4-deoxy-D-glucuronate <=> (4S)-4,6-Dihydroxy-2,5-dioxohexanoate (R04383, EC 5.3.1.17). Catalysed by 4-deoxy-L-threo-5-hexosulose-uronate ketol-isomerase: CK496_01020.
  CDP-diacylglycerol <=> Phosphatidylglycerophosphate. CDP-diacylglycerol + sn-Glycerol 3-phosphate <=> CMP + Phosphatidylglycerophosphate (R01801, EC 2.7.8.5). Catalysed by CDP-diacylglycerol---glycerol-3-phosphate 3-phosphatidyltransferase: pgsA (CK496_11830).
  Phosphatidylglycerophosphate <=> Phosphatidylglycerol. Phosphatidylglycerophosphate + H2O <=> Phosphatidylglycerol + Orthophosphate (R02029, EC 3.1.3.27). Catalysed by phosphatidylglycerophosphatase: CK496_08120.
  CDP-diacylglycerol + Phosphatidylglycerol <=> Cardiolipin. Phosphatidylglycerol + CDP-diacylglycerol <=> Cardiolipin + CMP (R02030, EC 2.7.8.41). Catalysed by cardiolipin synthase (CMP-forming): CK496_01540.
  Cardiolipin <=> Phosphatidylglycerol. 2 Phosphatidylglycerol <=> Cardiolipin + Glycerol (R07390, EC 2.7.8.-). Catalysed by cardiolipin synthase A/B: cls (CK496_03095), cls (CK496_04155), cls (CK496_09955).
  D-Glucose 6-phosphate <=> D-Glucose. ATP + D-Glucose <=> ADP + D-Glucose 6-phosphate (R00299, EC 2.7.1.2). Catalysed by glucokinase: CK496_04800.
  D-Glucose 6-phosphate <=> D-Fructose 6-phosphate (R00771, EC 5.3.1.9). Catalysed by glucose-6-phosphate isomerase: pgi.
  Lactosylceramide sulfate <=> Gangliotriaosylceramide-II3 sulfate. Gangliotriaosylceramide-II3 sulfate + H2O <=> Lactosylceramide sulfate + N-Acetyl-D-galactosamine (R12963, EC 3.2.1.52). Catalysed by hexosaminidase: CK496_06460.
  Glutathione disulfide <=> Glutathione. 2 Glutathione + NADP+ <=> Glutathione disulfide + NADPH + H+ (R00115, EC 1.8.1.7). Catalysed by glutathione reductase (NADPH): CK496_04680, gor (CK496_12270).
  Glutathione disulfide <=> Glutathione. Hydrogen peroxide + 2 Glutathione <=> Glutathione disulfide + 2 H2O (R00274, EC 1.11.1.9). Catalysed by glutathione peroxidase: CK496_01915.
  4-Hydroxy-2-oxoglutarate <=> Glyoxylate. 4-Hydroxy-2-oxoglutarate <=> Pyruvate + Glyoxylate (R00470, EC 4.1.3.42). Catalysed by 2-dehydro-3-deoxyphosphogluconate aldolase / (4S)-4-hydroxy-2-oxoglutarate aldolase: CK496_01010, CK496_10230.
  L-Asparagine <=> L-Aspartate. L-Asparagine + H2O <=> L-Aspartate + Ammonia (R00485, EC 3.5.1.1). Catalysed by L-asparaginase: CK496_09435.
  L-Asparagine <=> L-Aspartate. ATP + L-Aspartate + L-Glutamine + H2O <=> AMP + Diphosphate + L-Asparagine + L-Glutamate (R00578, EC 6.3.5.4). Catalysed by asparagine synthase (glutamine-hydrolysing): asnB (CK496_03845).
  ITP <=> IDP. ATP + IDP <=> ADP + ITP (R00722, EC 2.7.4.6). Catalysed by nucleoside-diphosphate kinase: CK496_02190.
  Ethanol <=> Acetaldehyde. Ethanol + NAD+ <=> Acetaldehyde + NADH + H+ (R00754, EC 1.1.1.1). Catalysed by acetaldehyde dehydrogenase / alcohol dehydrogenase: CK496_00995.
  Maltose 6'-phosphate <=> D-Glucose 6-phosphate. H2O + Maltose 6'-phosphate <=> D-Glucose + D-Glucose 6-phosphate (R00838, EC 3.2.1.122). Catalysed by maltose-6'-phosphate glucosidase: CK496_01250, CK496_02610.
  D-Ribose <=> D-Ribose 5-phosphate. ATP + D-Ribose <=> ADP + D-Ribose 5-phosphate (R01051, EC 2.7.1.15). Catalysed by ribokinase: rbsK (CK496_01840).
  ADP-ribose <=> D-Ribose 5-phosphate. ADP-ribose + H2O <=> AMP + D-Ribose 5-phosphate (R01054, EC 3.6.1.13, 3.6.1.-). Catalysed by ADP-ribose diphosphatase: CK496_02055.
  Butanal <=> Butanoyl-CoA. Butanal + CoA + NAD+ <=> Butanoyl-CoA + NADH + H+ (R01172, EC 1.2.1.10). Catalysed by acetaldehyde dehydrogenase / alcohol dehydrogenase: CK496_00995.
  L-Asparagine <=> 2-Oxosuccinamate. L-Asparagine + 2-Oxo acid <=> 2-Oxosuccinamate + L-Amino acid (R01346, EC 2.6.1.14). Catalysed by asparagine---oxo-acid transaminase: CK496_03460.
  Acyl-[acyl-carrier protein] <=> trans-2,3-Dehydroacyl-[acyl-carrier protein]. Acyl-[acyl-carrier protein] + NADP+ <=> trans-2,3-Dehydroacyl-[acyl-carrier protein] + NADPH + H+ (R01404, EC 1.3.1.10). Catalysed by enoyl-[acyl-carrier protein] reductase I: CK496_07310.
  (R)-S-Lactoylglutathione <=> (R)-Lactate. (R)-S-Lactoylglutathione + H2O <=> Glutathione + (R)-Lactate (R01736, EC 3.1.2.6). Catalysed by hydroxyacylglutathione hydrolase: CK496_07565.
  D-Mannitol 1-phosphate <=> D-Fructose 6-phosphate. D-Mannitol 1-phosphate + NAD+ <=> D-Fructose 6-phosphate + NADH + H+ (R00758, EC 1.1.1.17). Catalysed by mannitol-1-phosphate 5-dehydrogenase: CK496_03535.
  (S)-Lactaldehyde <=> Methylglyoxal. (S)-Lactaldehyde + NAD+ <=> Methylglyoxal + NADH + H+ (R10715, EC 1.1.1.6). Catalysed by glycerol dehydrogenase: gldA.
  Nicotinamide-beta-riboside <=> Nicotinamide. Nicotinamide-beta-riboside + Orthophosphate <=> Nicotinamide + alpha-D-Ribose 1-phosphate (R02294, EC 2.4.2.1). Catalysed by purine-nucleoside phosphorylase: CK496_00270; purine-nucleoside phosphorylase: deoD.
  Nicotinamide D-ribonucleotide <=> NAD+. ATP + Nicotinamide D-ribonucleotide <=> Diphosphate + NAD+ (R00137, EC 2.7.7.18). Catalysed by nicotinate-nucleotide adenylyltransferase: nadD.
  Propane-1-ol <=> Propanal. Propane-1-ol + NAD+ <=> Propanal + NADH + H+ (R02377, EC 1.1.1.202). Catalysed by 1,3-propanediol dehydrogenase: CK496_01280.
  Deoxycytidine <=> Deoxyuridine. Deoxycytidine + H2O <=> Deoxyuridine + Ammonia (R02485, EC 3.5.4.5). Catalysed by cytidine deaminase: CK496_00240.
  Deoxyuridine <=> dUMP. ATP + Deoxyuridine <=> ADP + dUMP (R02099, EC 2.7.1.21). Catalysed by thymidine kinase: CK496_10490.
  Deoxyuridine <=> Uracil. Deoxyuridine + Orthophosphate <=> Uracil + 2-Deoxy-D-ribose 1-phosphate (R02484, EC 2.4.2.2, 2.4.2.1). Catalysed by pyrimidine-nucleoside phosphorylase: deoA; purine-nucleoside phosphorylase: CK496_00270; purine-nucleoside phosphorylase: deoD.
  (R)-S-Lactoylglutathione <=> Methylglyoxal. (R)-S-Lactoylglutathione <=> Glutathione + Methylglyoxal (R02530, EC 4.4.1.5). Catalysed by lactoylglutathione lyase: CK496_02830, CK496_05450, CK496_09095.
  Mannitol <=> D-Mannitol 1-phosphate. Protein N(pi)-phospho-L-histidine + Mannitol <=> Protein histidine + D-Mannitol 1-phosphate (R02704, EC 2.7.1.197). Catalysed by mannitol PTS system EIIA component: CK496_03520, CK496_03530; mannitol PTS system EIICBA or EIICB component: CK496_03510, CK496_03525.
  beta-D-Fructose 6-phosphate <=> alpha-D-Glucose 6-phosphate. alpha-D-Glucose 6-phosphate <=> beta-D-Fructose 6-phosphate (R02740, EC 5.3.1.9). Catalysed by glucose-6-phosphate isomerase: pgi.
  2-Deoxy-D-ribose 1-phosphate <=> 2-Deoxy-D-ribose 5-phosphate (R02749, EC 5.4.2.7). Catalysed by phosphopentomutase: deoB.
  2-Deoxy-D-ribose 5-phosphate <=> D-Glyceraldehyde 3-phosphate. 2-Deoxy-D-ribose 5-phosphate <=> D-Glyceraldehyde 3-phosphate + Acetaldehyde (R01066, EC 4.1.2.4). Catalysed by deoxyribose-phosphate aldolase: CK496_00235.
  2-Deoxy-D-ribose 5-phosphate <=> Deoxyribose. 2-Deoxy-D-ribose 5-phosphate + ADP <=> Deoxyribose + ATP (R02750, EC 2.7.1.15). Catalysed by ribokinase: rbsK.
  3-Oxoacyl-[acyl-carrier protein] <=> (3R)-3-Hydroxyacyl-[acyl-carrier protein]. (3R)-3-Hydroxyacyl-[acyl-carrier protein] + NADP+ <=> 3-Oxoacyl-[acyl-carrier protein] + NADPH + H+ (R02767, EC 1.1.1.100). Catalysed by 3-oxoacyl-[acyl-carrier protein] reductase: CK496_00645, fabG, CK496_11840.
  (3R)-3-Hydroxyacyl-[acyl-carrier protein] <=> trans-2,3-Dehydroacyl-[acyl-carrier protein]. (3R)-3-Hydroxyacyl-[acyl-carrier protein] <=> trans-2,3-Dehydroacyl-[acyl-carrier protein] + H2O (R10208, EC 4.2.1.59). Catalysed by 3-hydroxyacyl-[acyl-carrier-protein] dehydratase: fabZ.
  UDP-N-acetylmuramoyl-L-alanine <=> UDP-N-acetylmuramoyl-L-alanyl-D-glutamate. ATP + UDP-N-acetylmuramoyl-L-alanine + D-Glutamate <=> ADP + Orthophosphate + UDP-N-acetylmuramoyl-L-alanyl-D-glutamate (R02783, EC 6.3.2.9). Catalysed by UDP-N-acetylmuramoylalanine--D-glutamate ligase: CK496_08710.
  UDP-N-acetylmuramoyl-L-alanyl-gamma-D-glutamyl-L-lysine <=> UDPMurNAc(oyl-L-Ala-D-gamma-Glu-L-Lys-D-Ala-D-Ala). ATP + UDP-N-acetylmuramoyl-L-alanyl-gamma-D-glutamyl-L-lysine + D-Alanyl-D-alanine <=> ADP + Orthophosphate + UDPMurNAc(oyl-L-Ala-D-gamma-Glu-L-Lys-D-Ala-D-Ala) (R04573, EC 6.3.2.10). Catalysed by UDP-N-acetylmuramoyl-tripeptide--D-alanyl-D-alanine ligase: CK496_00880.
  UDPMurNAc(oyl-L-Ala-D-gamma-Glu-L-Lys-D-Ala-D-Ala) <=> MurAc(oyl-L-Ala-D-gamma-Glu-L-Lys-D-Ala-D-Ala)-diphospho-undecaprenol. UDPMurNAc(oyl-L-Ala-D-gamma-Glu-L-Lys-D-Ala-D-Ala) + di-trans,poly-cis-Undecaprenyl phosphate <=> UMP + MurAc(oyl-L-Ala-D-gamma-Glu-L-Lys-D-Ala-D-Ala)-diphospho-undecaprenol (R05629, EC 2.7.8.13). Catalysed by phospho-N-acetylmuramoyl-pentapeptide-transferase: CK496_08715.
  MurAc(oyl-L-Ala-D-gamma-Glu-L-Lys-D-Ala-D-Ala)-diphospho-undecaprenol <=> Undecaprenyl-diphospho-N-acetylmuramoyl-(N-acetylglucosamine)-L-alanyl-gamma-D-glutamyl-L-lysyl-D-alanyl-D-alanine. MurAc(oyl-L-Ala-D-gamma-Glu-L-Lys-D-Ala-D-Ala)-diphospho-undecaprenol + UDP-N-acetyl-alpha-D-glucosamine <=> Undecaprenyl-diphospho-N-acetylmuramoyl-(N-acetylglucosamine)-L-alanyl-gamma-D-glutamyl-L-lysyl-D-alanyl-D-alanine + UDP (R05662, EC 2.4.1.227). Catalysed by UDP-N-acetylglucosamine--N-acetylmuramyl-(pentapeptide) pyrophosphoryl-undecaprenol N-acetylglucosamine transferase: murG.
  Undecaprenyl-diphospho-N-acetylmuramoyl-(N-acetylglucosamine)-L-alanyl-gamma-D-glutamyl-L-lysyl-D-alanyl-D-alanine <=> Undecaprenyl-diphospho-N-acetylmuramoyl-(N-acetylglucosamine)-L-alanyl-D-isoglutaminyl-L-lysyl-D-alanyl-D-alanine. ATP + Undecaprenyl-diphospho-N-acetylmuramoyl-(N-acetylglucosamine)-L-alanyl-gamma-D-glutamyl-L-lysyl-D-alanyl-D-alanine + Ammonia <=> ADP + Orthophosphate + Undecaprenyl-diphospho-N-acetylmuramoyl-(N-acetylglucosamine)-L-alanyl-D-isoglutaminyl-L-lysyl-D-alanyl-D-alanine (R05030, EC 6.3.5.13). Catalysed by lipid II isoglutaminyl synthase (glutamine-hydrolysing): CK496_10535; lipid II isoglutaminyl synthase (glutamine-hydrolysing): CK496_10530.
  Pantetheine <=> Pantetheine 4'-phosphate. ATP + Pantetheine <=> ADP + Pantetheine 4'-phosphate (R02971, EC 2.7.1.33). Catalysed by type I pantothenate kinase: CK496_00215.
  3-Mercaptolactate <=> Mercaptopyruvate. 3-Mercaptolactate + NAD+ <=> Mercaptopyruvate + NADH + H+ (R03104, EC 1.1.1.27). Catalysed by L-lactate dehydrogenase: CK496_06465, CK496_11650.
  UDP-N-acetylmuramoyl-L-alanine <=> UDP-N-acetylmuramate. ATP + UDP-N-acetylmuramate + L-Alanine <=> ADP + Orthophosphate + UDP-N-acetylmuramoyl-L-alanine (R03193, EC 6.3.2.8). Catalysed by UDP-N-acetylmuramate--alanine ligase: CK496_05480.
  2-Carboxy-2,5-dihydro-5-oxofuran-2-acetate <=> 2-Oxo-2,3-dihydrofuran-5-acetate. 2-Carboxy-2,5-dihydro-5-oxofuran-2-acetate <=> 2-Oxo-2,3-dihydrofuran-5-acetate + CO2 (R03470, EC 4.1.1.44). Catalysed by 4-carboxymuconolactone decarboxylase: CK496_05870.
  2',3'-Cyclic AMP <=> 3'-AMP. 2',3'-Cyclic AMP + H2O <=> 3'-AMP (R03537, EC 3.1.4.16). Catalysed by 2',3'-cyclic-nucleotide 2'-phosphodiesterase: CK496_00680.
  2',3'-Cyclic UMP <=> 3'-UMP. 2',3'-Cyclic UMP + H2O <=> 3'-UMP (R03538, EC 3.1.4.16). Catalysed by 2',3'-cyclic-nucleotide 2'-phosphodiesterase: CK496_00680.
  Carbamate <=> Carbamoyl phosphate. ATP + Carbamate <=> ADP + Carbamoyl phosphate (R01395, EC 2.7.2.2, 6.3.5.5). Catalysed by carbamate kinase: arcC; carbamoyl-phosphate synthase large subunit: CK496_07030; carbamoyl-phosphate synthase small subunit: CK496_07035.
  L-Selenocysteine <=> L-Alanine + Hydrogen selenide. L-Selenocysteine + Reduced acceptor <=> Hydrogen selenide + L-Alanine + Acceptor (R03599, EC 4.4.1.16). Catalysed by cysteine desulfurase / selenocysteine lyase: CK496_10370.
  Selenophosphoric acid <=> L-Selenocysteinyl-tRNA(Sec). L-Seryl-tRNA(Sec) + Selenophosphoric acid <=> L-Selenocysteinyl-tRNA(Sec) + Orthophosphate (R08219, EC 2.9.1.1). Catalysed by L-seryl-tRNA(Ser) seleniumtransferase: CK496_10130.
  Glutaminyl-tRNA <=> L-Glutamyl-tRNA(Gln). Glutaminyl-tRNA + L-Glutamate + Orthophosphate + ADP <=> L-Glutamyl-tRNA(Gln) + L-Glutamine + ATP + H2O (R03905, EC 6.3.5.7). Catalysed by aspartyl-tRNA(Asn)/glutamyl-tRNA(Gln) amidotransferase subunit A: CK496_05295; aspartyl-tRNA(Asn)/glutamyl-tRNA(Gln) amidotransferase subunit B: CK496_05300; aspartyl-tRNA(Asn)/glutamyl-tRNA(Gln) amidotransferase subunit C: CK496_05290.
  L-Glutamyl-tRNA(Gln) <=> L-Glutamate. ATP + L-Glutamate + tRNA(Gln) <=> AMP + Diphosphate + L-Glutamyl-tRNA(Gln) (R03651, EC 6.1.1.24). Catalysed by nondiscriminating glutamyl-tRNA synthetase: CK496_11900.
  2',3'-Cyclic CMP <=> 3'-CMP. 2',3'-Cyclic CMP + H2O <=> 3'-CMP (R03929, EC 3.1.4.16). Catalysed by 2',3'-cyclic-nucleotide 2'-phosphodiesterase: CK496_00680.
  Globoside <=> alpha-D-Galactosyl-(1->4)-beta-D-galactosyl-(1->4)-beta-D-glucosyl-(1<->1)-ceramide. alpha-D-Galactosyl-(1->4)-beta-D-galactosyl-(1->4)-beta-D-glucosyl-(1<->1)-ceramide + N-Acetyl-D-galactosamine <=> Globoside + H2O (R04184, EC 3.2.1.52). Catalysed by hexosaminidase: CK496_06460.
  N-Acetyl-D-galactosaminyl-(N-acetylneuraminyl)-D-galactosyl-D-glucosylceramide <=> GM3. N-Acetyl-D-galactosaminyl-(N-acetylneuraminyl)-D-galactosyl-D-glucosylceramide + H2O <=> GM3 + N-Acetyl-D-galactosamine (R04586, EC 3.2.1.52). Catalysed by hexosaminidase: CK496_06460.
  L-Selenocystathionine <=> Selenohomocysteine. L-Selenocystathionine + H2O <=> Selenohomocysteine + Ammonia + Pyruvate (R04941, EC 4.4.1.13). Catalysed by cysteine-S-conjugate beta-lyase: CK496_01925; cysteine-S-conjugate beta-lyase: CK496_09505.
  L-Selenomethionine <=> Selenomethionyl-tRNA(Met). ATP + L-Selenomethionine + tRNA(Met) <=> AMP + Diphosphate + Selenomethionyl-tRNA(Met) (R04773, EC 6.1.1.10). Catalysed by methionyl-tRNA synthetase: CK496_09850.
  GA2 <=> Lactosylceramide. GA2 + H2O <=> Lactosylceramide + N-Acetyl-D-galactosamine (R03492, EC 3.2.1.52). Catalysed by hexosaminidase: CK496_06460.
  2',3'-Cyclic GMP <=> Guanosine 3'-phosphate. 2',3'-Cyclic GMP + H2O <=> Guanosine 3'-phosphate (R05135, EC 3.1.4.16). Catalysed by 2',3'-cyclic-nucleotide 2'-phosphodiesterase: CK496_00680.
  trans-3-Chloroallyl aldehyde <=> trans-3-Chloro-2-propene-1-ol. trans-3-Chloro-2-propene-1-ol + NAD+ <=> trans-3-Chloroallyl aldehyde + NADH + H+ (R05233, EC 1.1.1.1). Catalysed by acetaldehyde dehydrogenase / alcohol dehydrogenase: CK496_00995.
  cis-3-Chloroallyl aldehyde <=> cis-3-Chloro-2-propene-1-ol. cis-3-Chloro-2-propene-1-ol + NAD+ <=> cis-3-Chloroallyl aldehyde + NADH + H+ (R05234, EC 1.1.1.1). Catalysed by acetaldehyde dehydrogenase / alcohol dehydrogenase: CK496_00995.
  Chloroacetic acid <=> Glycolate. Chloroacetic acid + H2O <=> Glycolate + Hydrochloric acid (R05287, EC 3.8.1.2). Catalysed by 2-haloacid dehalogenase: CK496_00845.
  4-Chlorocatechol <=> 5-Chloro-2-hydroxymuconic semialdehyde. 4-Chlorocatechol + Oxygen <=> 5-Chloro-2-hydroxymuconic semialdehyde (R05406, EC 1.13.11.2). Catalysed by catechol 2,3-dioxygenase: CK496_01530, CK496_10550.
  D-Sorbitol <=> Sorbitol 6-phosphate. Protein N(pi)-phospho-L-histidine + D-Sorbitol <=> Protein histidine + Sorbitol 6-phosphate (R05820, EC 2.7.1.198). Catalysed by glucitol/sorbitol PTS system EIIA component: CK496_10580.
  (R)-Lipoate <=> Lipoyl-AMP. ATP + (R)-Lipoate <=> Diphosphate + Lipoyl-AMP (R07770, EC 6.3.1.20). Catalysed by lipoate---protein ligase: CK496_08905.
  N-Acetyl-D-galactosamine <=> N-Acetyl-D-galactosamine 6-phosphate. N-Acetyl-D-galactosamine + Protein N(pi)-phospho-L-histidine <=> N-Acetyl-D-galactosamine 6-phosphate + Protein histidine (R08366, EC 2.7.1.-). Catalysed by N-acetylgalactosamine PTS system EIIA component: CK496_01110; N-acetylgalactosamine PTS system EIIB component: CK496_01090; N-acetylgalactosamine PTS system EIIC component: CK496_01095; N-acetylgalactosamine PTS system EIID component: CK496_01100.
  D-Galactosamine <=> D-Galactosamine 6-phosphate. D-Galactosamine + Protein N(pi)-phospho-L-histidine <=> D-Galactosamine 6-phosphate + Protein histidine (R08367, EC 2.7.1.-). Catalysed by N-acetylgalactosamine PTS system EIIA component: CK496_01110.
  scyllo-Inositol <=> 2,4,6/3,5-Pentahydroxycyclohexanone. scyllo-Inositol + NADP+ <=> 2,4,6/3,5-Pentahydroxycyclohexanone + NADPH + H+ (R09954, EC 1.1.1.-). Catalysed by scyllo-inositol 2-dehydrogenase (NADP+): CK496_06415.
  Linamarin <=> Acetone cyanohydrin. Linamarin + H2O <=> Acetone cyanohydrin + beta-D-Glucose (R10040, EC 3.2.1.21). Catalysed by beta-glucosidase: CK496_06730, CK496_06850, CK496_09255; beta-glucosidase: CK496_06140.
  Maltose 6'-phosphate <=> Maltose. Maltose 6'-phosphate + H2O <=> Maltose + Orthophosphate (R10486, EC 3.1.3.90). Catalysed by maltose 6'-phosphate phosphatase: CK496_01685.
  Propane-1,2-diol <=> Hydroxyacetone. Propane-1,2-diol + NAD+ <=> Hydroxyacetone + NADH + H+ (R10717, EC 1.1.1.6). Catalysed by glycerol dehydrogenase: gldA.
  (S)-2-Aminobutanoate <=> 2-Oxobutanoate. (S)-2-Aminobutanoate + 2-Oxoglutarate <=> 2-Oxobutanoate + L-Glutamate (R10991, EC 2.6.1.42). Catalysed by branched-chain amino acid aminotransferase: CK496_07315.
  (R)-Lipoate <=> Enzyme N6-(lipoyl)lysine. ATP + (R)-Lipoate + [Lipoyl-carrier protein]-L-lysine <=> Protein N6-(lipoyl)lysine + AMP + Diphosphate (R11143, EC 6.3.1.20). Catalysed by lipoate---protein ligase: CK496_08905.
  Acyl-[acyl-carrier protein] <=> Acyl phosphate. Acyl-[acyl-carrier protein] + Orthophosphate <=> Acyl phosphate + Acyl-carrier protein (R12240, EC 2.3.1.274). Catalysed by phosphate acyltransferase: CK496_00515.
  (R)-Lipoate <=> Lipoylprotein. ATP + (R)-Lipoate + Glycine cleavage system H <=> Lipoylprotein + AMP + Diphosphate (R12433, EC 6.3.1.20). Catalysed by lipoate---protein ligase: CK496_08905.
  Dihydrolipoate <=> Dihydrolipoyl-AMP. ATP + Dihydrolipoate <=> Dihydrolipoyl-AMP + Diphosphate (R12434). Catalysed by lipoate---protein ligase: CK496_08905.
  Daidzin <=> Daidzein. Daidzin + H2O <=> Daidzein + beta-D-Glucose (R13051, EC 3.2.1.21). Catalysed by beta-glucosidase: CK496_06730, CK496_06850, CK496_09255; beta-glucosidase: CK496_06140.
  Acyl-[acyl-carrier protein] + Malonyl-[acyl-carrier protein] <=> 3-Oxoacyl-[acyl-carrier protein] + CO2 + Acyl-carrier protein (R02768, EC 2.3.1.179). Catalysed by 3-oxoacyl-[acyl-carrier-protein] synthase II: fabF.

Other genes on the map:
  CK496_08020: penicillin-binding protein 2 [K00687]
  CK496_02940: F0F1 ATP synthase subunit A [K02108]
  atpF (CK496_02950): ATP synthase F0 subunit B [K02109]
  CK496_02945: ATP synthase F0 subunit C [K02110]
  CK496_02960: F0F1 ATP synthase subunit alpha [K02111; EC 7.1.2.2, 7.2.2.1]
  atpD (CK496_02970): F0F1 ATP synthase subunit beta [K02112; EC 7.1.2.2, 7.2.2.1]
  CK496_02955: F0F1 ATP synthase subunit delta [K02113]
  CK496_02975: F0F1 ATP synthase subunit epsilon [K02114]
  CK496_02965: F0F1 ATP synthase subunit gamma [K02115]
  CK496_02810: V-type ATP synthase subunit A [K02117; EC 7.1.2.2, 7.2.2.1]
  CK496_02815: V-type ATP synthase subunit B [K02118]
  CK496_02800: V-type ATP synthase subunit C [K02119]
  CK496_02820: V-type ATP synthase subunit D [K02120]
  CK496_02795: ATPase V [K02121]
  CK496_02805: V-type ATP synthase subunit F [K02122]
  CK496_02785: V-type ATP synthase subunit I [K02123]
  CK496_02790: V-type ATP synthase subunit K [K02124]
  nagB (CK496_10865): glucosamine-6-phosphate deaminase [K02564; EC 3.5.99.6]
  CK496_03185: penicillin-binding protein [K03693]
  CK496_12250: NADH dehydrogenase FAD-containing subunit [K03885; EC 1.6.5.9]
  CK496_07170: penicillin-binding protein [K05366; EC 2.4.99.28, 3.4.16.4]
  CK496_03430: D-alanyl-D-alanine carboxypeptidase [K07258; EC 3.4.16.4]
  CK496_07935: peptidase M15 [K07260; EC 3.4.17.14]
  CK496_11310: penicillin-binding protein [K12555; EC 2.4.99.28, 3.4.16.4]
  CK496_08720: cell division protein FtsI [K12556]
  CK496_06275: penicillin-binding protein [K18149]
  tdc (CK496_01640): tyrosine decarboxylase [K22330; EC 4.1.1.25]

Modules complete in this genome:
  Cysteine biosynthesis, serine => cysteine (M00021)
  Riboflavin biosynthesis, plants and bacteria, GTP => riboflavin/FMN/FAD (M00125)
  C10-C20 isoprenoid biosynthesis, bacteria (M00364)
  De novo purine biosynthesis, PRPP + glutamine => IMP (M00048)
  Adenine ribonucleotide biosynthesis, IMP => ADP,ATP (M00049)
  Guanine ribonucleotide biosynthesis, IMP => GDP,GTP (M00050)
  Pyrimidine ribonucleotide biosynthesis, UMP => UDP/UTP,CDP/CTP (M00052)
  Deoxyribonucleotide biosynthesis, ADP/GDP/CDP/UDP => dATP/dGTP/dCTP/dUTP (M00053)
  C1-unit interconversion, prokaryotes (M00140)
  Histidine degradation, histidine => N-formiminoglutamate => glutamate (M00045)
  Glycolysis, core module involving three-carbon compounds (M00002)
  Gluconeogenesis, oxaloacetate => fructose-6P (M00003)
  Pentose phosphate pathway (Pentose phosphate cycle) (M00004)
  PRPP biosynthesis, ribose-5P => PRPP (M00005)
  Pentose phosphate pathway, oxidative phase, glucose-6P => ribulose-5P (M00006)
  Glycolysis (Embden-Meyerhof pathway), glucose => pyruvate (M00001)
  Pentose phosphate pathway, non-oxidative phase, fructose-6P => ribose-5P (M00007)
  Proline biosynthesis, glutamate => proline (M00015)
  Coenzyme A biosynthesis, pantothenate => CoA (M00120)
  UDP-Glc biosynthesis, Glc => UDP-Glc (M00549)
  Galactose degradation, Leloir pathway, galactose => alpha-D-glucose-1P (M00632)
  UDP-Gal biosynthesis, Gal => UDP-Gal (M00554)
  F-type ATPase, prokaryotes and chloroplasts (M00157)
  Phosphate acetyltransferase-acetate kinase pathway, acetyl-CoA => acetate (M00579)
  Fatty acid biosynthesis, initiation (M00082)
  Fatty acid biosynthesis, elongation (M00083)
  Pyruvate oxidation, pyruvate => acetyl-CoA (M00307)
  Arginine biosynthesis, ornithine => arginine (M00844)
  dTDP-L-Rha biosynthesis, Glc-1P => dTDP-L-Rha (M00793)
  Pyrimidine deoxyribonucleotide biosynthesis, UDP => dTTP (M00938)
  UDP-GlcNAc biosynthesis, prokaryotes, Fru-6P => UDP-GlcNAc (M00909)
  UDP-MurNAc biosynthesis, Fru-6P => UDP-MurNAc (M00995)
